A KEGG organism pathway
Organism: Capsicum annuum (peppers) (Eukaryotes > Plants > Eudicots > Nightshade family) (part 3 of 14)
The steps and any description are KEGG's general ones. This genome's genes are matched to them by orthology.

Reaction sequence 13
8) 3-Phospho-D-glycerate <=> 2-Phospho-D-glycerate. 2-Phospho-D-glycerate <=> 3-Phospho-D-glycerate (R01518, EC 5.4.2.11, 5.4.2.12). Catalysed by 2,3-bisphosphoglycerate-dependent phosphoglycerate mutase: 107851030, 107867550; 2,3-bisphosphoglycerate-independent phosphoglycerate mutase: 107878039; 2,3-bisphosphoglycerate-dependent phosphoglycerate mutase: 107858671.
9) 2-Phospho-D-glycerate <=> Phosphoenolpyruvate. 2-Phospho-D-glycerate <=> Phosphoenolpyruvate + H2O (R00658, EC 4.2.1.11). Catalysed by enolase 1/2/3: 107843197, 107862371, 107875499.
10) Phosphoenolpyruvate <=> Pyruvate. ATP + Pyruvate <=> ADP + Phosphoenolpyruvate (R00200, EC 2.7.1.40). Catalysed by pyruvate kinase: 107840161, 107843171, 107843616, 107850589, 107857624, 107863168, 107864665, 107869328, 107870413, 107877384, 124885405.

Reaction sequence 14 (genes listed for only part of it)
1) Geranylgeranyl diphosphate <=> Prephytoene diphosphate. 2 Geranylgeranyl diphosphate <=> Diphosphate + Prephytoene diphosphate (R02065, EC 2.5.1.32). Catalysed by 15-cis-phytoene synthase: 107859651, 107868281, 107873803.
2) Prephytoene diphosphate <=> 15-cis-Phytoene. Prephytoene diphosphate <=> Diphosphate + 15-cis-Phytoene (R04218, EC 2.5.1.32). Catalysed by 15-cis-phytoene synthase: 107859651, 107868281, 107873803.
3) 15-cis-Phytoene <=> 15,9'-dicis-Phytofluene. 15-cis-Phytoene + Plastoquinone <=> 15,9'-dicis-Phytofluene + Plastoquinol (R09653, EC 1.3.5.5). Catalysed by 15-cis-phytoene desaturase: 107861625.
4) 15,9'-dicis-Phytofluene <=> 9,15,9'-tricis-zeta-Carotene. 15,9'-dicis-Phytofluene + Plastoquinone <=> 9,15,9'-tricis-zeta-Carotene + Plastoquinol (R09654, EC 1.3.5.5). Catalysed by 15-cis-phytoene desaturase: 107861625.
5) 9,15,9'-tricis-zeta-Carotene <=> 9,9'-dicis-zeta-Carotene (R09655, EC 5.2.1.12). Catalysed by zeta-carotene isomerase: 107850257.
6) 9,9'-dicis-zeta-Carotene <=> 7,9,9'-tricis-Neurosporene. 9,9'-dicis-zeta-Carotene + Quinone <=> 7,9,9'-tricis-Neurosporene + Hydroquinone (R09656, EC 1.3.5.6). Catalysed by zeta-carotene desaturase: 107839468, 107839472.
7) 7,9,9'-tricis-Neurosporene <=> 7,9,7',9'-tetracis-Lycopene. 7,9,9'-tricis-Neurosporene + Quinone <=> 7,9,7',9'-tetracis-Lycopene + Hydroquinone (R09658, EC 1.3.5.6). Catalysed by zeta-carotene desaturase: 107839468, 107839472.
8) 7,9,7',9'-tetracis-Lycopene <=> Lycopene (R07512, EC 5.2.1.13). Catalysed by prolycopene isomerase: 107854534.
9) From the product of step 2: 15-cis-Phytoene <=> all-trans-Phytofluene. Reaction R09692. No gene is listed for this step.
10) all-trans-Phytofluene <=> all-trans-zeta-Carotene. all-trans-Phytofluene + Acceptor <=> all-trans-zeta-Carotene + Reduced acceptor (R04787, EC 1.3.5.5). Catalysed by 15-cis-phytoene desaturase: 107861625.
11) all-trans-zeta-Carotene <=> all-trans-Neurosporene. all-trans-zeta-Carotene + Reduced acceptor + Oxygen <=> all-trans-Neurosporene + 2 H2O + Acceptor (R04798, EC 1.3.5.6). Catalysed by zeta-carotene desaturase: 107839468, 107839472.
12) all-trans-Neurosporene <=> Lycopene. all-trans-Neurosporene + Reduced acceptor + Oxygen <=> Lycopene + Acceptor + 2 H2O (R04800, EC 1.3.5.6). Catalysed by zeta-carotene desaturase: 107839468, 107839472.

Reaction sequence 15
1) D-Ribulose 1,5-bisphosphate <=> 2-Phosphoglycolate + 3-Phospho-D-glycerate. D-Ribulose 1,5-bisphosphate + Oxygen <=> 3-Phospho-D-glycerate + 2-Phosphoglycolate (R03140, EC 4.1.1.39). Catalysed by ribulose-bisphosphate carboxylase large chain: 124892137, rbcL, orf484; ribulose-bisphosphate carboxylase small chain: 107858580, 107860048, 107861339, 107868132, 124894887.
2) 2-Phosphoglycolate <=> Glycolate. 2-Phosphoglycolate + H2O <=> Glycolate + Orthophosphate (R01334, EC 3.1.3.18). Catalysed by phosphoglycolate phosphatase: 107851286, 107854867.
3) Glycolate + Oxygen <=> Glyoxylate + Hydrogen peroxide (R00475, EC 1.1.3.15). Catalysed by (S)-2-hydroxy-acid oxidase: 107838817, 107845595, 107852026, 107861682, 107861683.
4) Hydrogen peroxide => Oxygen. 2 Hydrogen peroxide <=> Oxygen + 2 H2O (R00009, EC 1.11.1.6). Catalysed by catalase: 107850312, 107859787, 107866793.
5) From the product of step 3: Glyoxylate + L-Glutamate <=> 2-Oxoglutarate + Glycine. Glycine + 2-Oxoglutarate <=> Glyoxylate + L-Glutamate (R00372, EC 2.6.1.4, 2.6.1.44). Catalysed by alanine-glyoxylate transaminase / (R)-3-amino-2-methylpropionate-pyruvate transaminase: 107845948, 107855164; alanine-glyoxylate transaminase / serine-glyoxylate transaminase / serine-pyruvate transaminase: 107850292; glutamate--glyoxylate aminotransferase: 107838723, 107847729.
  Alternative to step 5: Glyoxylate <=> Glycine. L-Alanine + Glyoxylate <=> Pyruvate + Glycine (R00369, EC 2.6.1.44). Catalysed by alanine-glyoxylate transaminase / (R)-3-amino-2-methylpropionate-pyruvate transaminase: 107845948, 107855164; alanine-glyoxylate transaminase / serine-glyoxylate transaminase / serine-pyruvate transaminase: 107850292; glutamate--glyoxylate aminotransferase: 107838723, 107847729.
6) Glycine <=> L-Serine. 5,10-Methylenetetrahydrofolate + Glycine + H2O <=> Tetrahydrofolate + L-Serine (R00945, EC 2.1.2.1). Catalysed by glycine hydroxymethyltransferase: 107838932, 107839921, 107850203, 107860120, 107867328, 107871288.
7) L-Serine + Glyoxylate <=> Hydroxypyruvate + Glycine (R00588, EC 2.6.1.45). Catalysed by alanine-glyoxylate transaminase / serine-glyoxylate transaminase / serine-pyruvate transaminase: 107850292.
8) Hydroxypyruvate <=> D-Glycerate. D-Glycerate + NAD+ <=> Hydroxypyruvate + NADH + H+ (R01388, EC 1.1.1.29, 1.1.1.81). Catalysed by glycerate dehydrogenase: 107840578; glyoxylate/hydroxypyruvate reductase: 107866355, 107872456, 107872466, 107872474, 107872488. Alternatively: D-Glycerate + NADP+ <=> Hydroxypyruvate + NADPH + H+ (R01392, EC 1.1.1.79, 1.1.1.81). Catalysed by glyoxylate/hydroxypyruvate reductase: 107866355, 107872456, 107872466, 107872474, 107872488; glyoxylate/succinic semialdehyde reductase: 107841810, 107861722, 124885406.
9) D-Glycerate <=> 3-Phospho-D-glycerate. ATP + D-Glycerate <=> ADP + 3-Phospho-D-glycerate (R01514, EC 2.7.1.31). Catalysed by D-glycerate 3-kinase: 107861848.
10) From the product of step 7: Glycine <=> Ammonia. Glycine + Tetrahydrofolate + NAD+ <=> 5,10-Methylenetetrahydrofolate + Ammonia + CO2 + NADH + H+ (R01221, EC 1.4.1.27). Catalysed by glycine cleavage system P protein (glycine dehydrogenase): 107838890, 107850433, 124885370, 124890904, 124890914, 124890915, 124890923; dihydrolipoyl dehydrogenase: 107839682, 107850225, 107871206, 107871223; glycine cleavage system T protein (aminomethyltransferase): 107859603; glycine cleavage system H protein: 107854965, 107858921, 107872895.

Reaction sequence 16
1) 5-Phospho-alpha-D-ribose 1-diphosphate <=> 1-(5-Phospho-D-ribosyl)-ATP. 1-(5-Phospho-D-ribosyl)-ATP + Diphosphate <=> ATP + 5-Phospho-alpha-D-ribose 1-diphosphate (R01071, EC 2.4.2.17). Catalysed by ATP phosphoribosyltransferase: 107839893.
2) 1-(5-Phospho-D-ribosyl)-ATP <=> Phosphoribosyl-AMP. 1-(5-Phospho-D-ribosyl)-ATP + H2O <=> Phosphoribosyl-AMP + Diphosphate (R04035, EC 3.6.1.31). Catalysed by phosphoribosyl-AMP cyclohydrolase / phosphoribosyl-ATP pyrophosphohydrolase: 107851677.
3) Phosphoribosyl-AMP <=> 5-(5-Phospho-D-ribosylaminoformimino)-1-(5-phosphoribosyl)-imidazole-4-carboxamide. Phosphoribosyl-AMP + H2O <=> 5-(5-Phospho-D-ribosylaminoformimino)-1-(5-phosphoribosyl)-imidazole-4-carboxamide (R04037, EC 3.5.4.19). Catalysed by phosphoribosyl-AMP cyclohydrolase / phosphoribosyl-ATP pyrophosphohydrolase: 107851677.
4) 5-(5-Phospho-D-ribosylaminoformimino)-1-(5-phosphoribosyl)-imidazole-4-carboxamide <=> N-(5'-Phospho-D-1'-ribulosylformimino)-5-amino-1-(5''-phospho-D-ribosyl)-4-imidazolecarboxamide (R04640, EC 5.3.1.16). Catalysed by phosphoribosylformimino-5-aminoimidazole carboxamide ribotide isomerase: 107871485.
5) N-(5'-Phospho-D-1'-ribulosylformimino)-5-amino-1-(5''-phospho-D-ribosyl)-4-imidazolecarboxamide <=> D-erythro-1-(Imidazol-4-yl)glycerol 3-phosphate. N-(5'-Phospho-D-1'-ribulosylformimino)-5-amino-1-(5''-phospho-D-ribosyl)-4-imidazolecarboxamide + L-Glutamine <=> D-erythro-1-(Imidazol-4-yl)glycerol 3-phosphate + 1-(5'-Phosphoribosyl)-5-amino-4-imidazolecarboxamide + L-Glutamate (R04558, EC 4.3.2.10). Catalysed by imidazole glycerol-phosphate synthase: 107878743.
6) D-erythro-1-(Imidazol-4-yl)glycerol 3-phosphate <=> 3-(Imidazol-4-yl)-2-oxopropyl phosphate. D-erythro-1-(Imidazol-4-yl)glycerol 3-phosphate <=> 3-(Imidazol-4-yl)-2-oxopropyl phosphate + H2O (R03457, EC 4.2.1.19). Catalysed by imidazoleglycerol-phosphate dehydratase: 107864100.
7) 3-(Imidazol-4-yl)-2-oxopropyl phosphate <=> L-Histidinol phosphate. L-Histidinol phosphate + 2-Oxoglutarate <=> 3-(Imidazol-4-yl)-2-oxopropyl phosphate + L-Glutamate (R03243, EC 2.6.1.9). Catalysed by histidinol-phosphate aminotransferase: 107853897.
8) L-Histidinol phosphate <=> L-Histidinol. L-Histidinol phosphate + H2O <=> L-Histidinol + Orthophosphate (R03013, EC 3.1.3.15). Catalysed by inositol-phosphate phosphatase / L-galactose 1-phosphate phosphatase / histidinol-phosphatase: 107840437.
9) L-Histidinol <=> L-Histidinal. L-Histidinol + NAD+ <=> L-Histidinal + NADH + H+ (R03012, EC 1.1.1.23). Catalysed by histidinol dehydrogenase: 107859210.
10) L-Histidinal <=> L-Histidine. L-Histidinal + H2O + NAD+ <=> L-Histidine + NADH + H+ (R01163, EC 1.1.1.23). Catalysed by histidinol dehydrogenase: 107859210.

Reaction sequence 17 (genes listed for only part of it)
1) 5-Phospho-alpha-D-ribose 1-diphosphate + L-Glutamine <=> 5-Phosphoribosylamine. 5-Phosphoribosylamine + Diphosphate + L-Glutamate <=> L-Glutamine + 5-Phospho-alpha-D-ribose 1-diphosphate + H2O (R01072, EC 2.4.2.14). Catalysed by amidophosphoribosyltransferase: 107840493, 107857188, 107874278.
2) 5-Phosphoribosylamine <=> 5'-Phosphoribosylglycinamide. ATP + 5-Phosphoribosylamine + Glycine <=> ADP + Orthophosphate + 5'-Phosphoribosylglycinamide (R04144, EC 6.3.4.13). Catalysed by phosphoribosylamine---glycine ligase: 107839860.
3) 5'-Phosphoribosylglycinamide <=> 5'-Phosphoribosyl-N-formylglycinamide. 10-Formyltetrahydrofolate + 5'-Phosphoribosylglycinamide <=> Tetrahydrofolate + 5'-Phosphoribosyl-N-formylglycinamide (R04325, EC 2.1.2.2). Catalysed by phosphoribosylglycinamide formyltransferase: 107851330.
4) 5'-Phosphoribosyl-N-formylglycinamide <=> 2-(Formamido)-N1-(5'-phosphoribosyl)acetamidine. ATP + 5'-Phosphoribosyl-N-formylglycinamide + L-Glutamine + H2O <=> ADP + Orthophosphate + 2-(Formamido)-N1-(5'-phosphoribosyl)acetamidine + L-Glutamate (R04463, EC 6.3.5.3). Catalysed by phosphoribosylformylglycinamidine synthase: 107840194, 107859270.
5) 2-(Formamido)-N1-(5'-phosphoribosyl)acetamidine <=> Aminoimidazole ribotide. ATP + 2-(Formamido)-N1-(5'-phosphoribosyl)acetamidine <=> ADP + Orthophosphate + Aminoimidazole ribotide (R04208, EC 6.3.3.1). Catalysed by phosphoribosylformylglycinamidine cyclo-ligase: 107866471.
6) Aminoimidazole ribotide <=> 5-Carboxyamino-1-(5-phospho-D-ribosyl)imidazole. Reaction R07404. No gene is listed for this step.
7) 5-Carboxyamino-1-(5-phospho-D-ribosyl)imidazole <=> 1-(5-Phospho-D-ribosyl)-5-amino-4-imidazolecarboxylate. Reaction R07405. No gene is listed for this step.
  Alternative to steps 6-7: Aminoimidazole ribotide <=> 1-(5-Phospho-D-ribosyl)-5-amino-4-imidazolecarboxylate. 1-(5-Phospho-D-ribosyl)-5-amino-4-imidazolecarboxylate <=> Aminoimidazole ribotide + CO2 (R04209, EC 4.1.1.21). Catalysed by phosphoribosylaminoimidazole carboxylase: 107851129.
8) 1-(5-Phospho-D-ribosyl)-5-amino-4-imidazolecarboxylate <=> 1-(5'-Phosphoribosyl)-5-amino-4-(N-succinocarboxamide)-imidazole. ATP + 1-(5-Phospho-D-ribosyl)-5-amino-4-imidazolecarboxylate + L-Aspartate <=> ADP + Orthophosphate + 1-(5'-Phosphoribosyl)-5-amino-4-(N-succinocarboxamide)-imidazole (R04591, EC 6.3.2.6). Catalysed by phosphoribosylaminoimidazole-succinocarboxamide synthase: 107860240.
9) 1-(5'-Phosphoribosyl)-5-amino-4-(N-succinocarboxamide)-imidazole <=> 1-(5'-Phosphoribosyl)-5-amino-4-imidazolecarboxamide. 1-(5'-Phosphoribosyl)-5-amino-4-(N-succinocarboxamide)-imidazole <=> Fumarate + 1-(5'-Phosphoribosyl)-5-amino-4-imidazolecarboxamide (R04559, EC 4.3.2.2). Catalysed by adenylosuccinate lyase: 107877526.
10) 1-(5'-Phosphoribosyl)-5-amino-4-imidazolecarboxamide <=> 1-(5'-Phosphoribosyl)-5-formamido-4-imidazolecarboxamide. 10-Formyltetrahydrofolate + 1-(5'-Phosphoribosyl)-5-amino-4-imidazolecarboxamide <=> Tetrahydrofolate + 1-(5'-Phosphoribosyl)-5-formamido-4-imidazolecarboxamide (R04560, EC 2.1.2.3). Catalysed by phosphoribosylaminoimidazolecarboxamide formyltransferase / IMP cyclohydrolase: 107870346.
11) 1-(5'-Phosphoribosyl)-5-formamido-4-imidazolecarboxamide <=> IMP. IMP + H2O <=> 1-(5'-Phosphoribosyl)-5-formamido-4-imidazolecarboxamide (R01127, EC 3.5.4.10). Catalysed by phosphoribosylaminoimidazolecarboxamide formyltransferase / IMP cyclohydrolase: 107870346.

Reaction sequence 18 (genes listed for only part of it)
1) L-Methionine <=> S-Adenosyl-L-methionine. Orthophosphate + Diphosphate + S-Adenosyl-L-methionine <=> ATP + L-Methionine + H2O (R00177, EC 2.5.1.6). Catalysed by S-adenosylmethionine synthetase: 107839736, 107843129, 107843579, 107850602.
2) S-Adenosyl-L-methionine <=> S-Adenosylmethioninamine. S-Adenosyl-L-methionine + H+ <=> S-Adenosylmethioninamine + CO2 (R00178, EC 4.1.1.50). Catalysed by S-adenosylmethionine decarboxylase: 107855483, 107856554, 107874933, 124885412.
3) S-Adenosylmethioninamine <=> 5'-Methylthioadenosine. S-Adenosylmethioninamine + Putrescine <=> 5'-Methylthioadenosine + Spermidine (R01920, EC 2.5.1.16). Catalysed by spermidine synthase: 107847831, 107855970.
4) 5'-Methylthioadenosine <=> 5-Methylthio-D-ribose. 5'-Methylthioadenosine + H2O <=> Adenine + 5-Methylthio-D-ribose (R01401, EC 3.2.2.16). Catalysed by 5'-methylthioadenosine nucleosidase: 107840524, 124887257.
5) 5-Methylthio-D-ribose <=> S-Methyl-5-thio-D-ribose 1-phosphate. ATP + 5-Methylthio-D-ribose <=> ADP + S-Methyl-5-thio-D-ribose 1-phosphate (R04143, EC 2.7.1.100). Catalysed by 5-methylthioribose kinase: 107840219.
6) S-Methyl-5-thio-D-ribose 1-phosphate <=> S-Methyl-5-thio-D-ribulose 1-phosphate (R04420, EC 5.3.1.23). Catalysed by methylthioribose-1-phosphate isomerase: 107838873.
7) S-Methyl-5-thio-D-ribulose 1-phosphate <=> 2,3-Diketo-5-methylthiopentyl-1-phosphate. S-Methyl-5-thio-D-ribulose 1-phosphate <=> 2,3-Diketo-5-methylthiopentyl-1-phosphate + H2O (R07392, EC 4.2.1.109). Catalysed by methylthioribulose 1-phosphate dehydratase / enolase-phosphatase E1: 107845758, 107878650.
8) 2,3-Diketo-5-methylthiopentyl-1-phosphate <=> 2-Hydroxy-3-keto-5-methylthiopentenyl-1-phosphate. Reaction R07393. No gene is listed for this step.
9) 2-Hydroxy-3-keto-5-methylthiopentenyl-1-phosphate <=> 1,2-Dihydroxy-5-(methylthio)pent-1-en-3-one. Reaction R07394. No gene is listed for this step.
  Alternative to steps 8-9: 2,3-Diketo-5-methylthiopentyl-1-phosphate <=> 1,2-Dihydroxy-5-(methylthio)pent-1-en-3-one. 2,3-Diketo-5-methylthiopentyl-1-phosphate + H2O <=> 1,2-Dihydroxy-5-(methylthio)pent-1-en-3-one + Orthophosphate (R07395, EC 3.1.3.77). Catalysed by methylthioribulose 1-phosphate dehydratase / enolase-phosphatase E1: 107845758, 107878650.
10) 1,2-Dihydroxy-5-(methylthio)pent-1-en-3-one <=> 4-Methylthio-2-oxobutanoic acid. 1,2-Dihydroxy-5-(methylthio)pent-1-en-3-one + Oxygen <=> 4-Methylthio-2-oxobutanoic acid + Formate (R07364, EC 1.13.11.54). Catalysed by 1,2-dihydroxy-3-keto-5-methylthiopentene dioxygenase: 107856555, 107857076, 107864173.
11) 4-Methylthio-2-oxobutanoic acid => L-Methionine. 4-Methylthio-2-oxobutanoic acid + L-Glutamate <=> L-Methionine + 2-Oxoglutarate (R07396, EC 2.6.1.5). Catalysed by tyrosine aminotransferase: 107845345, 107848959, 107849753, 107851104, 107866734, 107878340, 107878341, 107878342. Alternatively: L-Glutamine + 4-Methylthio-2-oxobutanoic acid <=> 2-Oxoglutaramate + L-Methionine (R12507, EC 2.6.1.117). Catalysed by L-glutamine---4-(methylsulfanyl)-2-oxobutanoate aminotransferase: 107867990.

Reaction sequence 19
1) L-Glutamate <=> L-Glutamyl-tRNA(Glu). tRNA(Glu) + L-Glutamate + ATP <=> L-Glutamyl-tRNA(Glu) + Diphosphate + AMP (R05578, EC 6.1.1.17). Catalysed by glutamyl-tRNA synthetase: 107839766, 107840658.
2) L-Glutamyl-tRNA(Glu) <=> (S)-4-Amino-5-oxopentanoate. L-Glutamyl-tRNA(Glu) + NADPH + H+ <=> (S)-4-Amino-5-oxopentanoate + tRNA(Glu) + NADP+ (R04109, EC 1.2.1.70). Catalysed by glutamyl-tRNA reductase: 107840125, 107867325, 107873966.
3) (S)-4-Amino-5-oxopentanoate <=> 5-Aminolevulinate. 5-Aminolevulinate <=> (S)-4-Amino-5-oxopentanoate (R02272, EC 5.4.3.8). Catalysed by glutamate-1-semialdehyde 2,1-aminomutase: 107863035.
4) 5-Aminolevulinate <=> Porphobilinogen. 2 5-Aminolevulinate <=> Porphobilinogen + 2 H2O (R00036, EC 4.2.1.24). Catalysed by porphobilinogen synthase: 107856090.
5) Porphobilinogen <=> Hydroxymethylbilane. 4 Porphobilinogen + H2O <=> Hydroxymethylbilane + 4 Ammonia (R00084, EC 2.5.1.61). Catalysed by hydroxymethylbilane synthase: 107878895.
6) Hydroxymethylbilane <=> Uroporphyrinogen III. Hydroxymethylbilane <=> Uroporphyrinogen III + H2O (R03165, EC 4.2.1.75). Catalysed by uroporphyrinogen-III synthase: 107867127.
7) Uroporphyrinogen III <=> Coproporphyrinogen III. Uroporphyrinogen III <=> Coproporphyrinogen III + 4 CO2 (R03197, EC 4.1.1.37). Catalysed by uroporphyrinogen decarboxylase: 107845519, 107875768.
8) Coproporphyrinogen III <=> Protoporphyrinogen IX. Coproporphyrinogen III + Oxygen <=> Protoporphyrinogen IX + 2 CO2 + 2 H2O (R03220, EC 1.3.3.3). Catalysed by coproporphyrinogen III oxidase: 107845388.
9) Protoporphyrinogen IX <=> Protoporphyrin. Protoporphyrinogen IX + 3 Oxygen <=> Protoporphyrin + 3 Hydrogen peroxide (R03222, EC 1.3.3.4). Catalysed by protoporphyrinogen/coproporphyrinogen III oxidase: 107840071, 107868496.
10) Protoporphyrin <=> Heme. Protoporphyrin + Fe2+ <=> Heme + 2 H+ (R00310, EC 4.98.1.1). Catalysed by protoporphyrin/coproporphyrin ferrochelatase: 107838934, 107870727, 107873068.

Reaction sequence 20 (genes listed for only part of it)
1) Chorismate <=> Isochorismate (R01717, EC 5.4.4.2). Catalysed by menaquinone-specific isochorismate synthase: 107875943; isochorismate synthase / 2-succinyl-5-enolpyruvyl-6-hydroxy-3-cyclohexene-1-carboxylate synthase / 2-succinyl-6-hydroxy-2,4-cyclohexadiene-1-carboxylate synthase / o-succinylbenzoate synthase: 107870618.
2) Isochorismate <=> 2-Succinyl-5-enolpyruvyl-6-hydroxy-3-cyclohexene-1-carboxylate. Isochorismate + 2-Oxoglutarate <=> 2-Succinyl-5-enolpyruvyl-6-hydroxy-3-cyclohexene-1-carboxylate + CO2 (R08165, EC 2.2.1.9). Catalysed by isochorismate synthase / 2-succinyl-5-enolpyruvyl-6-hydroxy-3-cyclohexene-1-carboxylate synthase / 2-succinyl-6-hydroxy-2,4-cyclohexadiene-1-carboxylate synthase / o-succinylbenzoate synthase: 107870618.
3) 2-Succinyl-5-enolpyruvyl-6-hydroxy-3-cyclohexene-1-carboxylate <=> (1R,6R)-6-Hydroxy-2-succinylcyclohexa-2,4-diene-1-carboxylate. 2-Succinyl-5-enolpyruvyl-6-hydroxy-3-cyclohexene-1-carboxylate <=> (1R,6R)-6-Hydroxy-2-succinylcyclohexa-2,4-diene-1-carboxylate + Pyruvate (R08166, EC 4.2.99.20). Catalysed by isochorismate synthase / 2-succinyl-5-enolpyruvyl-6-hydroxy-3-cyclohexene-1-carboxylate synthase / 2-succinyl-6-hydroxy-2,4-cyclohexadiene-1-carboxylate synthase / o-succinylbenzoate synthase: 107870618.
4) (1R,6R)-6-Hydroxy-2-succinylcyclohexa-2,4-diene-1-carboxylate <=> 2-Succinylbenzoate. 2-Succinylbenzoate + H2O <=> (1R,6R)-6-Hydroxy-2-succinylcyclohexa-2,4-diene-1-carboxylate (R04031, EC 4.2.1.113). Catalysed by isochorismate synthase / 2-succinyl-5-enolpyruvyl-6-hydroxy-3-cyclohexene-1-carboxylate synthase / 2-succinyl-6-hydroxy-2,4-cyclohexadiene-1-carboxylate synthase / o-succinylbenzoate synthase: 107870618.
5) 2-Succinylbenzoate <=> 2-Succinylbenzoyl-CoA. ATP + 2-Succinylbenzoate + CoA <=> AMP + Diphosphate + 2-Succinylbenzoyl-CoA (R04030, EC 6.2.1.26). Catalysed by o-succinylbenzoate---CoA ligase: 107859040.
6) 2-Succinylbenzoyl-CoA <=> 1,4-Dihydroxy-2-naphthoyl-CoA. 2-Succinylbenzoyl-CoA <=> 1,4-Dihydroxy-2-naphthoyl-CoA + H2O (R07263, EC 4.1.3.36). Catalysed by naphthoate synthase: 107845297.
7) 1,4-Dihydroxy-2-naphthoyl-CoA <=> 1,4-Dihydroxy-2-naphthoate. 1,4-Dihydroxy-2-naphthoyl-CoA + H2O <=> 1,4-Dihydroxy-2-naphthoate + CoA (R07262, EC 3.1.2.28). Catalysed by 1,4-dihydroxy-2-naphthoyl-CoA hydrolase: 107859398, 107868340.
8) 1,4-Dihydroxy-2-naphthoate <=> 2-Carboxy-1,4-naphthoquinone. Reaction R12254. No gene is listed for this step.
9) 2-Carboxy-1,4-naphthoquinone + Phytyl diphosphate <=> 2-Phytyl-1,4-naphthoquinone. Phytyl diphosphate + 2-Carboxy-1,4-naphthoquinone <=> 2-Phytyl-1,4-naphthoquinone + Diphosphate + CO2 (R12255, EC 2.5.1.130). Catalysed by 2-carboxy-1,4-naphthoquinone phytyltransferase: 107840062.
10) 2-Phytyl-1,4-naphthoquinone <=> Demethylphylloquinol. 2-Phytyl-1,4-naphthoquinone + NADPH + H+ <=> Demethylphylloquinol + NADP+ (R11061, EC 1.6.5.12). Catalysed by demethylphylloquinone reductase: 107868106.
11) Demethylphylloquinol <=> Phylloquinol. Demethylphylloquinol + S-Adenosyl-L-methionine <=> Phylloquinol + S-Adenosyl-L-homocysteine (R04994, EC 2.1.1.329). Catalysed by demethylphylloquinol methyltransferase: 107863754.

Reaction sequence 21
1) GTP <=> 2,5-Diamino-6-(5-phospho-D-ribosylamino)pyrimidin-4(3H)-one. GTP + 4 H2O <=> Formate + 2,5-Diamino-6-(5-phospho-D-ribosylamino)pyrimidin-4(3H)-one + 2 Orthophosphate (R00425, EC 3.5.4.25). Catalysed by 3,4-dihydroxy 2-butanone 4-phosphate synthase / GTP cyclohydrolase II: 107840068, 107848460, 107851380.
2) 2,5-Diamino-6-(5-phospho-D-ribosylamino)pyrimidin-4(3H)-one <=> 5-Amino-6-(5'-phosphoribosylamino)uracil. 2,5-Diamino-6-(5-phospho-D-ribosylamino)pyrimidin-4(3H)-one + H2O <=> 5-Amino-6-(5'-phosphoribosylamino)uracil + Ammonia (R03459, EC 3.5.4.26). Catalysed by diaminohydroxyphosphoribosylaminopyrimidine deaminase / 5-amino-6-(5-phosphoribosylamino)uracil reductase: 107839175, 107863918.
3) 5-Amino-6-(5'-phosphoribosylamino)uracil <=> 5-Amino-6-(5'-phospho-D-ribitylamino)uracil. 5-Amino-6-(5'-phospho-D-ribitylamino)uracil + NADP+ <=> 5-Amino-6-(5'-phosphoribosylamino)uracil + NADPH + H+ (R03458, EC 1.1.1.193). Catalysed by diaminohydroxyphosphoribosylaminopyrimidine deaminase / 5-amino-6-(5-phosphoribosylamino)uracil reductase: 107839175, 107863918.
4) 5-Amino-6-(5'-phospho-D-ribitylamino)uracil <=> 5-Amino-6-(1-D-ribitylamino)uracil. 5-Amino-6-(5'-phospho-D-ribitylamino)uracil + H2O <=> 5-Amino-6-(1-D-ribitylamino)uracil + Orthophosphate (R07280, EC 3.1.3.104). Catalysed by FMN hydrolase / 5-amino-6-(5-phospho-D-ribitylamino)uracil phosphatase: 107871411, 124898825; 5-amino-6-(5-phospho-D-ribitylamino)uracil phosphatase: 107851784, 107865099.
5) New starting compound: D-Ribulose 5-phosphate <=> L-3,4-Dihydroxybutan-2-one 4-phosphate. D-Ribulose 5-phosphate <=> L-3,4-Dihydroxybutan-2-one 4-phosphate + Formate (R07281, EC 4.1.99.12). Catalysed by 3,4-dihydroxy 2-butanone 4-phosphate synthase / GTP cyclohydrolase II: 107840068, 107848460, 107851380.
6) 5-Amino-6-(1-D-ribitylamino)uracil + L-3,4-Dihydroxybutan-2-one 4-phosphate <=> 6,7-Dimethyl-8-(D-ribityl)lumazine. 5-Amino-6-(1-D-ribitylamino)uracil + L-3,4-Dihydroxybutan-2-one 4-phosphate <=> 6,7-Dimethyl-8-(D-ribityl)lumazine + 2 H2O + Orthophosphate (R04457, EC 2.5.1.78). Catalysed by 6,7-dimethyl-8-ribityllumazine synthase: 107847006, 107851524.
7) 6,7-Dimethyl-8-(D-ribityl)lumazine <=> Riboflavin. 2 6,7-Dimethyl-8-(D-ribityl)lumazine <=> Riboflavin + 5-Amino-6-(1-D-ribitylamino)uracil (R00066, EC 2.5.1.9). Catalysed by riboflavin synthase: 107855039.
8) Riboflavin <=> FMN. ATP + Riboflavin <=> ADP + FMN (R00549, EC 2.7.1.26). Catalysed by riboflavin kinase / FMN hydrolase: 107856184, 107859469.
9) FMN <=> FAD. ATP + FMN <=> Diphosphate + FAD (R00161, EC 2.7.7.2). Catalysed by FAD synthetase: 107870373.

Reaction sequence 22
1) L-Leucine <=> 4-Methyl-2-oxopentanoate. L-Leucine + 2-Oxoglutarate <=> 4-Methyl-2-oxopentanoate + L-Glutamate (R01090, EC 2.6.1.42). Catalysed by branched-chain amino acid aminotransferase: 107851037, 107860159, 107867296.
2) 4-Methyl-2-oxopentanoate + Enzyme N6-(lipoyl)lysine => [Dihydrolipoyllysine-residue (2-methylpropanoyl)transferase] S-(3-methylbutanoyl)dihydrolipoyllysine. 4-Methyl-2-oxopentanoate + Thiamin diphosphate <=> 3-Methyl-1-hydroxybutyl-ThPP + CO2 (R07601, EC 1.2.4.4). Catalysed by 2-oxoisovalerate dehydrogenase E1 component subunit alpha: 107850884, 107850885, 107867760, 107873022, 107874918, 124885471, 124895490; 2-oxoisovalerate dehydrogenase E1 component subunit beta: 107854372. Then: 3-Methyl-1-hydroxybutyl-ThPP + Enzyme N6-(lipoyl)lysine <=> [Dihydrolipoyllysine-residue (2-methylpropanoyl)transferase] S-(3-methylbutanoyl)dihydrolipoyllysine + Thiamin diphosphate (R07602, EC 1.2.4.4). Catalysed by 2-oxoisovalerate dehydrogenase E1 component subunit alpha: 107850884, 107850885, 107867760, 107873022, 107874918, 124885471, 124895490; 2-oxoisovalerate dehydrogenase E1 component subunit beta: 107854372.
3) [Dihydrolipoyllysine-residue (2-methylpropanoyl)transferase] S-(3-methylbutanoyl)dihydrolipoyllysine <=> 3-Methylbutanoyl-CoA + Enzyme N6-(dihydrolipoyl)lysine. 3-Methylbutanoyl-CoA + Enzyme N6-(dihydrolipoyl)lysine <=> CoA + [Dihydrolipoyllysine-residue (2-methylpropanoyl)transferase] S-(3-methylbutanoyl)dihydrolipoyllysine (R04097, EC 2.3.1.168). Catalysed by 2-oxoisovalerate dehydrogenase E2 component (dihydrolipoyl transacylase): 107879803.
4) Enzyme N6-(dihydrolipoyl)lysine <=> Enzyme N6-(lipoyl)lysine. Reaction R07618 (107839682, 107850225, 107871206, 107871223), as in step 6 of reaction sequence 8.
5) From the product of step 3: 3-Methylbutanoyl-CoA <=> 3-Methylcrotonyl-CoA. 3-Methylbutanoyl-CoA + FAD <=> 3-Methylcrotonyl-CoA + FADH2 (R04095, EC 1.3.8.4, 1.3.8.7). Catalysed by acyl-CoA dehydrogenase: 107870225; isovaleryl-CoA dehydrogenase: 107847843, 107873866, 107874670.
6) 3-Methylcrotonyl-CoA <=> 3-Methylglutaconyl-CoA. ATP + 3-Methylcrotonyl-CoA + HCO3- <=> ADP + Orthophosphate + 3-Methylglutaconyl-CoA (R04138, EC 6.4.1.4). Catalysed by 3-methylcrotonyl-CoA carboxylase alpha subunit: 107841325; 3-methylcrotonyl-CoA carboxylase beta subunit: 107840271.
7) 3-Methylglutaconyl-CoA <=> (S)-3-Hydroxy-3-methylglutaryl-CoA. (S)-3-Hydroxy-3-methylglutaryl-CoA <=> 3-Methylglutaconyl-CoA + H2O (R02085, EC 4.2.1.18). Catalysed by methylglutaconyl-CoA hydratase: 107868222, 107876127.
8) (S)-3-Hydroxy-3-methylglutaryl-CoA <=> Acetoacetate. (S)-3-Hydroxy-3-methylglutaryl-CoA <=> Acetyl-CoA + Acetoacetate (R01360, EC 4.1.3.4). Catalysed by hydroxymethylglutaryl-CoA lyase: 107841645, 107856843.

Reaction sequence 23
1) D-Glyceraldehyde 3-phosphate + Pyruvate <=> 1-Deoxy-D-xylulose 5-phosphate. Pyruvate + D-Glyceraldehyde 3-phosphate <=> 1-Deoxy-D-xylulose 5-phosphate + CO2 (R05636, EC 2.2.1.7). Catalysed by 1-deoxy-D-xylulose-5-phosphate synthase: 107850768, 107852315, 107852342.
2) 1-Deoxy-D-xylulose 5-phosphate <=> 2-C-Methyl-D-erythritol 4-phosphate. 2-C-Methyl-D-erythritol 4-phosphate + NADP+ <=> 1-Deoxy-D-xylulose 5-phosphate + NADPH + H+ (R05688, EC 1.1.1.267). Catalysed by 1-deoxy-D-xylulose-5-phosphate reductoisomerase: 107862389.
3) 2-C-Methyl-D-erythritol 4-phosphate <=> 4-(Cytidine 5'-diphospho)-2-C-methyl-D-erythritol. 2-C-Methyl-D-erythritol 4-phosphate + CTP <=> 4-(Cytidine 5'-diphospho)-2-C-methyl-D-erythritol + Diphosphate (R05633, EC 2.7.7.60). Catalysed by 2-C-methyl-D-erythritol 4-phosphate cytidylyltransferase: 107839798.
4) 4-(Cytidine 5'-diphospho)-2-C-methyl-D-erythritol <=> 2-Phospho-4-(cytidine 5'-diphospho)-2-C-methyl-D-erythritol. 4-(Cytidine 5'-diphospho)-2-C-methyl-D-erythritol + ATP <=> 2-Phospho-4-(cytidine 5'-diphospho)-2-C-methyl-D-erythritol + ADP (R05634, EC 2.7.1.148). Catalysed by 4-diphosphocytidyl-2-C-methyl-D-erythritol kinase: 107875745, 124890251.

The pathway described above: Metabolic pathways - Capsicum annuum (peppers)
KEGG pathway cann01100
